Paenibacillus_graminis_C4D1M (opencobra/cobratoolbox): Inositol phosphate metabolism
Organism: Paenibacillus graminis
9 reactions and 8 genes.

reaction | equation | compartment | EC | gene rule | PMID
myo-inositol 1-phosphatase | H2O + 1D-myo-inositol 1-phosphate(2-) → phosphate + myo-inositol | cytosol | 3.1.3.25 | g.1267.peg.4246 | -
inositol 2 dehydrogenase | NAD+ + myo-inositol → H+ + NADH + 2-Inosose | cytosol | 1.1.1.18 | g.1267.peg.4344 or g.1267.peg.5326 or g.1267.peg.3524 | -
2-Inosose dehydratase | 2-Inosose → H2O + D-2,3-Diketo 4-deoxy-epi-inositol | cytosol | 4.2.1.44 | g.1267.peg.5016 | -
D-2,3-Diketo 4-deoxy-epi-inositol dehydratase | H2O + D-2,3-Diketo 4-deoxy-epi-inositol → H+ + 2-deoxy-5-keto-D-gluconic acid | cytosol | 3.7.1 | g.1267.peg.5360 | -
5-deoxy-glucuronate isomerase (EC 5.3.1.-) | 5-Deoxy glucuronic acid ⇌ 2-deoxy-5-keto-D-gluconic acid | cytosol | - | g.1267.peg.5021 | -
2-Deoxy-5-Keto-D-gluconate kinase | ATP + 2-deoxy-5-keto-D-gluconic acid → H+ + ADP + 6-phosphonato-5-dehydro-2-deoxy-D-gluconate(3-) | cytosol | 2.7.1.92 | g.1267.peg.5021 and g.1267.peg.5659 | -
D-2,3-Dikety 4-deoxy-epi-inisitol dehydratase | H2O + D-2,3-Diketo 4-deoxy-epi-inositol → H+ + 5-Deoxy glucuronic acid | cytosol | - | g.1267.peg.5360 | -
myo-inositol 3-phosphatase | H2O + 1D-myo-inositol 3-phosphate(2-) → phosphate + myo-inositol | cytosol | 3.1.3.25 | g.1267.peg.4246 | -
myo-inositol 4-phosphatase | H2O + 1D-myo-inositol 4-phosphate(2-) → phosphate + myo-inositol | cytosol | 3.1.3.25 | g.1267.peg.4246 | -

Genes: g.1267.peg.5016, g.1267.peg.5021, g.1267.peg.5659, g.1267.peg.5360, g.1267.peg.4344, g.1267.peg.5326, g.1267.peg.3524, g.1267.peg.4246